Valine, leucine and isoleucine degradation in an organism or community that the file does not name
Subsystem of SRR9220302.asm1 (Gibbons-Lab/2021_microbiome_course_data), a genome-scale metabolic model of an organism or community that the file does not name. It holds 6 reactions and 4 genes.
The model file names no subsystems; reactions are grouped by the subsystem or pathway that their identifiers have in BiGG, VMH, KEGG or MetaCyc, so a group may be only a fragment of its pathway.

- 2-Methylprop-2-enoyl-CoA + H2O -> (S)-3-Hydroxyisobutyryl-CoA in the cytosol. 3-hydroxyacyl-CoA dehydratase (3-hydroxyisobutyryl-CoA) (mitochondria) (EC 4.2.1.17), no gene assigned.
- 3-Methylbut-2-enoyl-CoA + ATP + Bicarbonate -> 3-Methylglutaconyl-CoA + ADP + H+ + Phosphate in the cytosol. Methylcrotonoyl-CoA carboxylase (EC 6.4.1.4), encoded by k141_18_12 or (k141_18_12 and k141_18_13).
- 3-Methylglutaconyl-CoA + H2O <-> Hydroxymethylglutaryl CoA in the cytosol. Methylglutaconyl-CoA hydratase (EC 4.2.1.18), no gene assigned.
- 4-Methyl-2-oxopentanoate + CoA + NAD+ <-> CO2 + Isovaleryl-CoA + NADH in the cytosol. 2-oxoisovalerate dehydrogenase (acylating; 4-methyl-2-oxopentaoate) (EC 1.2.1.25), encoded by k141_36_50 or k141_59_77.
- 3-Methyl-2-oxobutanoate + CoA + NAD+ -> CO2 + Isobutyryl-CoA + NADH in the cytosol. 2-oxoisovalerate dehydrogenase (acylating; 3-methyl-2-oxobutanoate) (EC 1.2.1.25), encoded by k141_36_50 or k141_59_77.
- (S)-3-Methyl-2-oxopentanoate + CoA + NAD+ -> 2-Methylbutanoyl-CoA + CO2 + NADH in the cytosol. 2-oxoisovalerate dehydrogenase (acylating; 3-methyl-2-oxopentanoate) (EC 1.2.1.25), encoded by k141_36_50 or k141_59_77.